Lysine biosynthesis in Candidatus Gastranaerophilales bacterium HUM_7
Subsystem of 1916228.0 (lanl/friendlyNets), a genome-scale metabolic model of Candidatus Gastranaerophilales bacterium HUM_7. It holds 13 reactions and 8 genes.
The model file names no subsystems; reactions are grouped by the subsystem or pathway that their identifiers have in BiGG, VMH, KEGG or MetaCyc, so a group may be only a fragment of its pathway.

1. L-aspartate-4-semialdehyde hydro-lyase [adding pyruvate and cyclizing; (2S,4S)-4-hydroxy-2,3,4,5-tetrahydrodipicolinate-forming] (rxn40037_c0), EC 4.3.3.7
   Pyruvate + L-Aspartate4-semialdehyde <=> (2S,4S)-4-Hydroxy-2,3,4,5-tetrahydrodipicolinate + H2O + H+  (cytosol)
   Genes: DAA93575.1

2. 2,3,4,5-tetrahydrodipicolinate:NADP+ 4-oxidoreductase (rxn39452_c0)
   H2O + NADP + tetrahydrodipicolinate <=> NADPH + H+ + (2S,4S)-4-Hydroxy-2,3,4,5-tetrahydrodipicolinate  (cytosol)
   Genes: DAA92490.1

3. 2,3,4,5-tetrahydrodipicolinate:NAD+ 4-oxidoreductase (rxn39451_c0), EC 1.17.1.8
   H2O + NAD + tetrahydrodipicolinate <=> NADH + H+ + (2S,4S)-4-Hydroxy-2,3,4,5-tetrahydrodipicolinate  (cytosol)
   Genes: DAA92490.1

4. rxn03012 (rxn03012_c0), EC 3.5.99.-
   L-2-Amino-6-oxopimelate => H2O + H+ + tetrahydrodipicolinate  (cytosol)

5. 2,3,4,5-Tetrahydrodipicolinate:NADP+ oxidoreductase (rxn02929_c0), EC 1.3.1.26
   NADP + tetrahydrodipicolinate <=> NADPH + H+ + Dihydrodipicolinate  (cytosol)
   Genes: DAA92490.1

6. Acetyl-CoA:L-2,3,4,5-tetrahydrodipicolinate N2-acetyltransferase (rxn03030_c0), EC 2.3.1.89
   H2O + Acetyl-CoA + tetrahydrodipicolinate => CoA + L-2-Acetamido-6-oxopimelate  (cytosol)

7. Acetyl-L,L-diaminopimelate aminotransferase (rxn03086_c0), EC 2.6.1.-
   L-2-Acetamido-6-oxopimelate + L-Glutamate => N-acetyl-LL-2,6-diaminopimelate + 2-Oxoglutarate  (cytosol)

8. LL-2,6-diaminoheptanedioate:2-oxoglutarate aminotransferase (rxn07441_c0), EC 2.6.1.83
   2-Oxoglutarate + LL-2,6-Diaminopimelate => tetrahydrodipicolinate + H2O + L-Glutamate + H+  (cytosol)
   Genes: DAA93814.1

9. N6-Acetyl-LL-2,6-diaminoheptanedioate amidohydrolase (rxn01972_c0), EC 3.5.1.47
   H2O + N-acetyl-LL-2,6-diaminopimelate => Acetate + LL-2,6-Diaminopimelate  (cytosol)

10. LL-2,6-Diaminoheptanedioate 2-epimerase (rxn01974_c0), EC 5.1.1.7
   LL-2,6-Diaminopimelate <=> meso-2,6-Diaminopimelate  (cytosol)
   Genes: DAA93566.1

11. UDP-N-acetylmuramoyl-L-alanyl-D-glutamate:(L)-meso-2,6-diaminoheptanedioate gamma-ligase (ADP-forming) (rxn02011_c0), EC 6.3.2.13
   UDP-N-acetylmuramoyl-L-alanyl-D-glutamate + ATP + meso-2,6-Diaminopimelate => ADP + Phosphate + H+ + UDP-N-acetylmuramoyl-L-alanyl-D-gamma-glutamyl-meso-2-6-diaminopimelate  (cytosol)
   Genes: DAA91529.1

12. UDP-N-acetylmuramoyl-L-alanyl-D-glutamyl-meso-2,6-diaminoheptanedioate:D-alanyl-D-alanine ligase(ADP-forming) (rxn03164_c0), EC 6.3.2.10, 6.3.2.15
   ATP + Ala-Ala + UDP-N-acetylmuramoyl-L-alanyl-D-gamma-glutamyl-meso-2-6-diaminopimelate => ADP + Phosphate + H+ + UDP-N-acetylmuramoyl-L-alanyl-D-glutamyl-6-carboxy-L-lysyl-D-alanyl- D-alanine  (cytosol)
   Genes: DAA90099.1 or DAA90110.1

13. meso-2,6-diaminoheptanedioate carboxy-lyase (L-lysine-forming) (rxn00313_c0), EC 4.1.1.20
   H+ + meso-2,6-Diaminopimelate => CO2 + L-Lysine  (cytosol)
   Genes: DAA94759.1